Path2Models BMID000000142213: Lysine degradation
Organism: Natrinema pellirubrum (strain DSM 15624 / JCM 10476 / NCIMB 786)
5 reactions and 12 genes.
The model assigns no subsystems; reactions are grouped by the KEGG pathway of their KEGG reaction, so a group may be only a fragment of its pathway. Arrows are two-way because the pipeline did not curate directions.

1. Acetyl-CoA:acetyl-CoA C-acetyltransferase (MNXR341_i), EC 2.3.1.16, 2.3.1.9
   CoA + acetoacetyl-CoA(4-) <=> 2 acetyl-CoA(4-)  (intracellular)
   Genes: NATPE_RS10390 [Natpe_2216] or NATPE_RS11870 [Natpe_2523] or NATPE_RS13400 [Natpe_2845] or NATPE_RS16795 [Natpe_3551]
   KEGG R00238

2. Glutaryl-CoA:(acceptor) 2,3-oxidoreductase (decarboxylating) (MNXR58248_i), EC 1.3.8.6, 1.3.99.7
   CO(2) + crotonoyl-CoA(4-) + a reduced electron-transfer flavoprotein <=> Electron-transferring flavoprotein + glutaryl-CoA(5-)  (intracellular)
   Genes: NATPE_RS02540 [Natpe_0522] or NATPE_RS16650 [Natpe_3519]
   KEGG R02488

3. L-lysine,NADPH:oxygen oxidoreductase (6-hydroxylating) (MNXR6565_i), EC 1.14.13.59
   H2O + N(6)-hydroxy-L-lysine zwitterion + NADP(+) <=> dioxygen + NADPH + L-lysinium(1+)  (intracellular)
   Genes: NATPE_RS17820 [Natpe_3760]
   KEGG R00448

4. (S)-3-Hydroxybutanoyl-CoA:NAD+ oxidoreductase (MNXR2899_i), EC 1.1.1.157, 1.1.1.211, 1.1.1.35
   H(+) + NADH(2-) + acetoacetyl-CoA(4-) <=> (S)-3-hydroxybutanoyl-CoA(4-) + NAD(+)  (intracellular)
   Genes: NATPE_RS08995 [Natpe_1900] or NATPE_RS13480 [Natpe_2862] or NATPE_RS16695 [Natpe_3531] or NATPE_RS04485 [Natpe_0919] or NATPE_RS12365 [Natpe_2624]
   KEGG R01975

5. (S)-3-Hydroxybutanoyl-CoA hydro-lyase (MNXR1863_i), EC 4.2.1.-, 4.2.1.116, 4.2.1.17, 4.2.1.55
   H2O + crotonoyl-CoA(4-) <=> (S)-3-hydroxybutanoyl-CoA(4-)  (intracellular)
   Genes: NATPE_RS04485 [Natpe_0919] or NATPE_RS12365 [Natpe_2624]
   KEGG R03026

Genes: NATPE_RS10390, NATPE_RS11870, NATPE_RS13400, NATPE_RS16795, NATPE_RS02540, NATPE_RS16650, NATPE_RS17820, NATPE_RS08995, NATPE_RS13480, NATPE_RS16695, NATPE_RS04485, NATPE_RS12365